SRR9222053.asm1 (Gibbons-Lab/2021_microbiome_course_data): Energy Production and Conversion
Organism: an organism or community that the file does not name
7 reactions and 6 genes.
The model file names no subsystems; reactions are grouped by the subsystem or pathway that their identifiers have in BiGG, VMH, KEGG or MetaCyc, so a group may be only a fragment of its pathway.

1. Salicin 6-phosphate glucohydrolase
   H2O + Salicin 6-phosphate ⇌ 2-(Hydroxymethyl)phenol + Beta D glucose 6 phosphate  (cytosol)
   Genes: k141_177_65

2. Acetolactate synthase, EC 2.2.1.6
   H+ + Pyruvate + Thiamine diphosphate → CO2 + Hydroxy ethyl Thiamin diphosphate  (cytosol)
   Genes: k141_665_108

3. FADH2 dehydrogenase (menaquinone 7 as acceptor)
   FADH2 + Menaquinone 7 → FAD + Menaquinol 7  (cytosol)
   Genes: k141_564_118

4. Glyceraldehyde-3-phosphate dehydrogenase
   Glyceraldehyde 3-phosphate + NAD+ + Phosphate → 3-Phospho-D-glyceroyl phosphate + NADH + H+  (cytosol)
   Genes: k141_177_177

5. Phosphofructokinase (s7p)
   ATP + Sedoheptulose 7-phosphate → ADP + Sedoheptulose 1,7-bisphosphate + H+  (cytosol)
   Genes: k141_693_133

6. Pyruvate:menaquinone oxidoreductase
   H2O + Menaquinone 7 + Pyruvate → Acetate + CO2 + Menaquinol 7  (cytosol)
   Genes: k141_177_67

7. D-ribulokinase (reversible)
   ATP + D-Ribulose → ADP + D-Ribulose 5-phosphate + H+  (cytosol)